AGORA2 Escherichia coli 99 0670: Histidine metabolism
Organism: Escherichia coli 99 0670
17 reactions and 21 genes.

- ATP + 5-Phospho-alpha-D-ribose 1-diphosphate -> Diphosphate + 1-(5-Phosphoribosyl)-ATP in the cytosol. ATP phosphoribosyltransferase (EC 2.4.2.17), encoded by 1005423.3.1555_1.peg.
- Water + 1-(5-Phosphoribosyl)-ATP -> proton + Diphosphate + 1-(5-Phosphoribosyl)-AMP in the cytosol. phosphoribosyl-ATP pyrophosphatase (EC 3.6.1.31), encoded by 1005423.3.1548_5_4.peg.
- Water + 1-(5-Phosphoribosyl)-AMP -> 1-(5-Phosphoribosyl)-5-[(5-phosphoribosylamino)methylideneamino]imidazole-4-carboxamide in the cytosol. phosphoribosyl-AMP cyclohydrolase (EC 3.5.4.19), encoded by 1005423.3.1548_5_4.peg.
- 1-(5-Phosphoribosyl)-5-[(5-phosphoribosylamino)methylideneamino]imidazole-4-carboxamide <-> 5-[(5-phospho-1-deoxyribulos-1-ylamino)methylideneamino]-1-(5-phosphoribosyl)imidazole-4-carboxamide in the cytosol. 1-(5-phosphoribosyl)-5-[(5-phosphoribosylamino)methylideneamino)imidazole-4-carboxamide isomerase (EC 5.3.1.16), encoded by 1005423.3.1550_6.peg.
- L-glutamine + 5-[(5-phospho-1-deoxyribulos-1-ylamino)methylideneamino]-1-(5-phosphoribosyl)imidazole-4-carboxamide -> 5-Amino-1-(5-Phospho-D-ribosyl)imidazole-4-carboxamide + D-erythro-1-(Imidazol-4-yl)glycerol 3-phosphate + L-glutamate + proton in the cytosol. Imidazole-glycerol-3-phosphate synthase (EC 2.4.2.-), encoded by 1005423.3.1551_7.peg.
- D-erythro-1-(Imidazol-4-yl)glycerol 3-phosphate -> Water + 3-(Imidazol-4-yl)-2-oxopropyl phosphate in the cytosol. imidazoleglycerol-phosphate dehydratase (EC 4.2.1.19), encoded by 1005423.3.1552_11_8.peg.
- 2-Oxoglutarate + L-Histidinol phosphate <-> L-glutamate + 3-(Imidazol-4-yl)-2-oxopropyl phosphate in the cytosol. Histidinol-phosphate aminotransferase (EC 2.6.1.9), encoded by 1005423.3.1553_9.peg.
- N-Formimidoyl-L-glutamate + Water + proton -> Formamide + L-glutamate in the cytosol. formimidoylglutamase (EC 3.5.3.8), encoded by BC77_RS01325.
- Water + L-Histidinol phosphate -> L-Histidinol + hydrogenphosphate in the cytosol. histidinol-phosphatase (EC 3.1.3.15), encoded by 1005423.3.1552_11_8.peg.
- Water + L-Histidinol + 2 Nicotinamide adenine dinucleotide -> 3 proton + L-histidine + 2 Nicotinamide adenine dinucleotide - reduced in the cytosol. histidinol dehydrogenase (EC 1.1.1.23), encoded by 1005423.3.1554_15.peg.
- L-histidine -> Ammonium + Urocanate in the cytosol. Histidase (EC 4.3.1.3), encoded by BC77_RS27420 or WP_001301840.1.
- proton + L-histidine -> Carbon dioxide + Histamine in the cytosol. Histidine Decarboxylase (EC 4.1.1.22, 4.1.1.28), encoded by BC77_RS01530 or WP_001005582.1.
- L-Histidinol + Nicotinamide adenine dinucleotide <-> proton + L-Histidinal + Nicotinamide adenine dinucleotide - reduced in the cytosol. L-histidinol:NAD+ oxidoreductase, encoded by (WP_001302028.1 or BC77_RS16805) or (BC77_RS16805 or WP_001302028.1).
- Water + L-Histidinal + Nicotinamide adenine dinucleotide -> 2 proton + L-histidine + Nicotinamide adenine dinucleotide - reduced in the cytosol. L-histidinal:NAD+ oxidoreductase, encoded by (BC77_RS16805 or WP_001302028.1) or (BC77_RS16805 or WP_001302028.1).
- Water + imidazole-4-acetaldehyde + Nicotinamide adenine dinucleotide -> 2 proton + imidazol-4-ylacetate + Nicotinamide adenine dinucleotide - reduced in the cytosol. Imidazole Acetaldeyde Dehydrogenase (EC 1.2.1.3), encoded by WP_000153502.1 or WP_001301920.1 or WP_000048659.1 or WP_001075665.1 or WP_000115947.1.
- Water + Indole-3-acetamide -> indole-3-acetate + Ammonium in the cytosol. iad[c] amidohydrolase (EC 3.5.1.4), encoded by BC77_RS21485.
- Water + N-Formyl-L-aspartate <-> L-aspartate + Formate in the cytosol. N-Formyl-L-aspartate amidohydrolase, encoded by BC77_RS12320.